Valine, leucine, and isoleucine metabolism in Streptococcus agalactiae STIR CD 09
Subsystem of AGORA2 Streptococcus agalactiae STIR CD 09, a genome-scale metabolic model of Streptococcus agalactiae STIR CD 09, version 2.01. It holds 12 reactions and 6 genes.

1. acetolactate synthase (ACLS), EC 2.2.1.6
   H+ + 2 Pyruvate => (S)-2-Acetolactate + CO2  (cytosol)
   Genes: WP_000140343.1

2. pyruvatethiamin diphosphate acetaldehydetransferase (ACLS_a), EC 2.2.1.6
   H+ + Pyruvate + Thiamine diphosphate => CO2 + Hydroxy ethyl Thiamin diphosphate  (cytosol)
   Genes: SAG0122_RS112935 or WP_000140343.1

3. 3 hydroxyisobutyrate dehydrogenase (HIBD), EC 1.1.1.31
   3-hydroxy-2-methylpropanoate + NAD+ => 2-methyl-3-oxopropanoate + H+ + NADH  (cytosol)
   Genes: SAG0122_RS112780

4. Isoleucine Transaminase (ILETA), EC 2.6.1.42
   2-Oxoglutarate + L-isoleucine <=> 3-methyl-2-oxopentanoate + L-glutamate  (cytosol)
   Genes: 1154846.3.92_18.peg

5. 2-oxoisovalerate dehydrogenase (acylating; 3-methyl-2-oxopentanoate) (OIVD3), EC 1.2.1.25
   3-methyl-2-oxopentanoate + CoA + NAD+ => 2-methylbutanoyl-CoA(4-) + CO2 + NADH  (cytosol)

6. Leucine Transaminase (LEUTA), EC 2.6.1.42, 2.6.1.6, 2.6.1.67
   2-Oxoglutarate + L-leucine <=> 4-methyl-2-oxopentanoate + L-glutamate  (cytosol)
   Genes: 1154846.3.92_18.peg

7. 2-oxoisovalerate dehydrogenase (acylating; 4-methyl-2-oxopentaoate) (OIVD1r), EC 1.2.1.25
   4-methyl-2-oxopentanoate + CoA + NAD+ <=> CO2 + Isovaleryl-CoA + NADH  (cytosol)

8. Valine Transaminase (VALTA), EC 2.6.1.42, 2.6.1.6
   2-Oxoglutarate + L-valine <=> 3-methyl-2-oxobutanoate + L-glutamate  (cytosol)
   Genes: 1154846.3.92_18.peg

9. ketol-acid reductoisomerase (2-Acetolactate) (KARA2), EC 1.1.1.86
   (S)-2-Aceto-2-hydroxybutanoate + H+ + NADPH <=> (R)-2,3-Dihydroxy-3-methylpentanoate + NADP+  (cytosol)

10. Dihydroxy-acid dehydratase (2,3-dihydroxy-3-methylpentanoate) (DHAD2), EC 4.2.1.9
   (R)-2,3-Dihydroxy-3-methylpentanoate => 3-methyl-2-oxopentanoate + H2O  (cytosol)

11. 2-Methylacetyl-CoA thiolase (MACCOAT), EC 2.3.1.16
   2-methylacetoacetyl-CoA(4-) + CoA => Acetyl-CoA + Propanoyl-CoA  (cytosol)
   Genes: SAG0122_RS114695

12. (2R,3S)-2-methylmalyl-CoA hydro-lyase (2-methylfumaryl-CoA-forming) (MMCOAHL)
   L-erythro-3-Methylmalyl-CoA <=> H2O + H+ + Mesaconyl-CoA  (cytosol)
   Genes: WP_000667374.1